bigg_iIT341-sbml3 (dengxiao01/model_contorl): Tyrosine, Tryptophan, and Phenylalanine Metabolism
Organism: Helicobacter pylori 26695
16 reactions and 16 genes.
The model file names no subsystems; reactions are grouped by the subsystem or pathway that their identifiers have in BiGG, VMH, KEGG or MetaCyc, so a group may be only a fragment of its pathway.

reaction | equation | compartment | EC | gene rule | PMID
mnxr104378c3 | H(+) + 3-dehydroshikimate + NADPH <=> NADP(+) + shikimate | cytoplasm | 1.1.1.25, 1.1.1.282 | aroE;HP_1249 | -
mnxr104379c3 | ATP + shikimate => 3-phosphoshikimate + H(+) + ADP | cytoplasm | 2.7.1.71 | aroK;HP_0157 | -
mnxr145290c3 | 1-(2-carboxyphenylamino)-1-deoxy-D-ribulose 5-phosphate + H(+) => CO2 + (1S,2R)-1-C-(indol-3-yl)glycerol 3-phosphate + H2O | cytoplasm | 4.1.1.48 | trpC;HP_1279 | -
mnxr146597c3 | indole + L-serine => L-tryptophan + H2O | cytoplasm | 4.2.1.122, 4.2.1.20 | trpA;HP_1277 and trpB;HP_1278 | -
mnxr152978c3 | 2-phenylacetamide + H2O => NH4(+) + 2-phenylacetate | cytoplasm | 3.5.1.11, 3.5.1.4 | amiE;HP_0294 | -
mnxr153359c3 | 3-dehydroshikimate + H2O <=> 3-dehydroquinate | cytoplasm | 4.2.1.10 | aroQ;HP_1038 | -
mnxr96709c3 | 5-O-(1-carboxyvinyl)-3-phosphoshikimate => chorismate + phosphate | cytoplasm | 4.2.3.5 | aroC | -
mnxr153200c3 | chorismate => prephenate | cytoplasm | 5.4.99.5 | HP_0291 | -
mnxr146103c3 | prephenate + NAD(+) => NADH + CO2 + 3-(4-hydroxyphenyl)pyruvate | cytoplasm | 1.3.1.12 | HP_1380 | -
mnxr105000c3 | 3-(4-hydroxyphenyl)pyruvate + L-glutamate <=> 2-oxoglutarate + L-tyrosine | cytoplasm | 2.6.1.1, 2.6.1.27, 2.6.1.42, 2.6.1.5, 2.6.1.57, 2.6.1.9 | HP_0672 | -
mnxr126234c3 | 2-oxoglutarate + L-phenylalanine <=> 3-phenylpyruvate + L-glutamate | cytoplasm | 2.6.1.1, 2.6.1.27, 2.6.1.42, 2.6.1.5, 2.6.1.57, 2.6.1.58, 2.6.1.9 | HP_0672 | -
mnxr151441c3 | H(+) + prephenate => CO2 + 3-phenylpyruvate + H2O | cytoplasm | 4.2.1.51, 4.2.1.91 | - | -
mnxr95843c3 | chorismate + L-glutamine => anthranilate + H(+) + pyruvate + L-glutamate | cytoplasm | 4.1.3.27 | trpE;HP_1282 and trpG;HP_1281 | -
mnxr190678c3 | 5-phospho-alpha-D-ribose 1-diphosphate + anthranilate => diphosphate + N-(5-phospho-beta-D-ribosyl)anthranilate | cytoplasm | 2.4.2.18 | trpD;HP_1280 | -
mnxr97218c3 | D-erythrose 4-phosphate + phosphoenolpyruvate + H2O => 7-phospho-2-dehydro-3-deoxy-D-arabino-heptonate + phosphate | cytoplasm | 2.5.1.54, 2.5.1.55, 4.1.2.15 | HP_0134 | -
mnxr153354c3 | 7-phospho-2-dehydro-3-deoxy-D-arabino-heptonate => 3-dehydroquinate + phosphate | cytoplasm | 4.2.3.4 | aroB;HP_0283 | -